SRR9205675.asm1 (Gibbons-Lab/2021_microbiome_course_data): Lysine metabolism
Organism: an organism or community that the file does not name
9 reactions and 4 genes.
The model file names no subsystems; reactions are grouped by the subsystem or pathway that their identifiers have in BiGG, VMH, KEGG or MetaCyc, so a group may be only a fragment of its pathway.

1. L-aminoadipate-semialdehyde dehydrogenase (NADH) (AASAD3), EC 1.2.1.31
   L 2 Aminoadipate 6 semialdehyde + H2O + Nicotinamide adenine dinucleotide => L 2 Aminoadipate + 2 H+ + Nicotinamide adenine dinucleotide - reduced  (cytosol)
   Rhea 12308, 12309; KEGG R03102; MetaNetX MNXR95158

2. 2 aminoadipate transaminase (AATA), EC 2.6.1.39
   2 Oxoadipate + L-Glutamate <=> L 2 Aminoadipate + 2-Oxoglutarate  (cytosol)
   Genes: k141_145_87
   Rhea 12601, 12602; KEGG R01939; MetaNetX MNXR95160

3. 5-aminopentanoate:2-oxoglutarate aminotransferase (APTNAT), EC 2.6.1.48
   5-Aminopentanoate + 2-Oxoglutarate <=> L-Glutamate + 5-Oxopentanoate  (cytosol)
   Genes: k141_145_196
   Rhea 10212, 10213; KEGG R02274; MetaNetX MNXR95904

4. Glutarate-semialdehyde:NAD+ oxidoreductase (OXPTNDH), EC 1.2.1.20
   H2O + Nicotinamide adenine dinucleotide + 5-Oxopentanoate <=> Glutarate + 2 H+ + Nicotinamide adenine dinucleotide - reduced  (cytosol)
   Rhea 12064, 12065; KEGG R02401; MetaNetX MNXR102248

5. Glutaryl-CoA synthetase (GLCOAS), EC 6.2.1.6
   ATP + Coenzyme A + Glutarate => ADP + Glutaryl-CoA mitochondria + Phosphate  (cytosol)
   Genes: k141_120_16
   Rhea 14169, 14170; KEGG R02402; MetaNetX MNXR100212

6. Glutaryl CoAdihydrolipoamide S succinyltransferase (GLCOASYNT), EC 2.3.1.61
   S-Glutaryldihydrolipoamide + Coenzyme A <=> Dihydrolipoamide + Glutaryl-CoA mitochondria  (cytosol)
   Genes: k141_63_142
   MetaNetX MNXR100213

7. Cadaverine aminotranferase (DAPAT)
   1,5-Diaminopentane + 2-Oxoglutarate => L-Glutamate + H2O + H+ + Piperideine  (cytosol)
   MetaNetX MNXR97139

8. Piperideine dehydrogenase (PPRDNDH), EC 1.5.1
   2 H2O + Nicotinamide adenine dinucleotide + Piperideine => 5-Aminopentanoate + H+ + Nicotinamide adenine dinucleotide - reduced  (cytosol)
   MetaNetX MNXR103138

9. 2 Oxoadipatelipoamde 2 oxidoreductase decarboxylating and acceptor succinylating (OXOADLR), EC 1.2.4.2
   2 Oxoadipate + H+ + Lipoamide => S-Glutaryldihydrolipoamide + CO2  (cytosol)
   Genes: k141_63_142
   MetaNetX MNXR102246

Genes: k141_145_87, k141_145_196, k141_120_16, k141_63_142